Cardiolipin Biosynthesis CL(16:1(9Z)/20:1(11Z)/20:4(8Z,11Z,14Z,17Z)/20:4(8Z,11Z,14Z,17Z)) (SMP0099017, PW100040)

Organism: Drosophila melanogaster
Category: Metabolite Pathway / Metabolic

Description
Cardiolipin (CL) is an important component of the inner mitochondrial membrane where it constitutes about 20% of the total lipid composition. It is essential for the optimal function of numerous enzymes that are involved in mitochondrial energy metabolism (Wikipedia). Cardiolipin biosynthesis occurs mainly in the mitochondria, but there also exists an alternative synthesis route for CDP-diacylglycerol that takes place in the endoplasmic reticulum. This second route may supplement this pathway. All membrane-localized enzymes are coloured dark green in the image. First, dihydroxyacetone phosphate (or glycerone phosphate) from glycolysis is used by the cytosolic enzyme glycerol-3-phosphate dehydrogenase [NAD(+)] to synthesize sn-glycerol 3-phosphate. Second, the mitochondrial outer membrane enzyme glycerol-3-phosphate acyltransferase esterifies an acyl-group to the sn-1 position of sn-glycerol 3-phosphate to form 1-acyl-sn-glycerol 3-phosphate (lysophosphatidic acid or LPA). Third, the enzyme 1-acyl-sn-glycerol-3-phosphate acyltransferase converts LPA into phosphatidic acid (PA or 1,2-diacyl-sn-glycerol 3-phosphate) by esterifying an acyl-group to the sn-2 position of the glycerol backbone. PA is then transferred to the inner mitochondrial membrane to continue cardiolipin synthesis. Fourth, magnesium-dependent phosphatidate cytidylyltransferase catalyzes the conversion of PA into CDP-diacylglycerol. Fifth, CDP-diacylglycerol--glycerol-3-phosphate 3-phosphatidyltransferase synthesizes phosphatidylglycerophosphate (PGP). Sixth, phosphatidylglycerophosphatase and protein-tyrosine phosphatase dephosphorylates PGP to form phosphatidylglycerol (PG). Last, cardiolipin synthase catalyzes the synthesis of cardiolipin by transferring a phosphatidyl group from a second CDP-diacylglycerol to PG. It requires a divalent metal cation cofactor.

Reactions
1. NADH + Dihydroxyacetone phosphate + Hydrogen Ion => NAD + Glycerol 3-phosphate; enzyme: Glycerol-3-phosphate dehydrogenase [NAD(+)], cytoplasmic (Gpdh)
2. Palmitoleyl-CoA + Glycerol 3-phosphate => Coenzyme A + LPA(16:1(9Z)/0:0); enzyme: BcDNA.GH07066 (mino)
3. Gondoyl-CoA + LPA(16:1(9Z)/0:0) => Coenzyme A + PA(16:1(9Z)/20:1(11Z)); enzyme: 1-acyl-sn-glycerol-3-phosphate acyltransferase (Agpat1)
4. Transport: PA(16:1(9Z)/20:1(11Z)) [Mitochondrial Outer Membrane] => PA(16:1(9Z)/20:1(11Z)) [Mitochondrial Inner Membrane]
5. PA(16:1(9Z)/20:1(11Z)) + Cytidine triphosphate => CDP-DG(16:1(9Z)/20:1(11Z)) + Pyrophosphate; enzyme: Phosphatidate cytidylyltransferase (CdsA-RA); EC 2.7.7.41
6. CDP-DG(16:1(9Z)/20:1(11Z)) + Glycerol 3-phosphate => Cytidine monophosphate + PGP(16:1(9Z)/20:1(11Z)); enzyme: CDP-diacylglycerol--glycerol-3-phosphate 3-phosphatidyltransferase (PL D); EC 2.7.8.5
7. Water + PGP(16:1(9Z)/20:1(11Z)) => PG(16:1(9Z)/20:1(11Z)) + Phosphate; enzyme: Phosphatidylglycerophosphatase and protein-tyrosine phosphatase 1 (PTPMT1)
8. PG(16:1(9Z)/20:1(11Z)) + CDP-DG(20:4(8Z,11Z,14Z,17Z)/20:4(8Z,11Z,14Z,17Z)) => Cytidine monophosphate + CL(16:1(9Z)/20:1(11Z)/20:4(8Z,11Z,14Z,17Z)/20:4(8Z,11Z,14Z,17Z)); enzyme: Probable cardiolipin synthase (CMP-forming) (CLS)

Linked pathways
Glycolysis via Dihydroxyacetone phosphate

Proteins
Phosphatidate cytidylyltransferase (CdsA-RA, B6IDT4); BcDNA.GH07066 (mino, Q9Y137); 1-acyl-sn-glycerol-3-phosphate acyltransferase (Agpat1, Q9VYJ4); Glycerol-3-phosphate dehydrogenase [NAD(+)], cytoplasmic (Gpdh, Q9VML0); CDP-diacylglycerol--glycerol-3-phosphate 3-phosphatidyltransferase (PL D, Q9VE36); Phosphatidylglycerophosphatase and protein-tyrosine phosphatase 1 (PTPMT1, Q9VCI6); Probable cardiolipin synthase (CMP-forming) (CLS, Q9VBN4)

Metabolites
CDP-DG(16:1(9Z)/20:1(11Z)); CDP-DG(20:4(8Z,11Z,14Z,17Z)/20:4(8Z,11Z,14Z,17Z)); CL(16:1(9Z)/20:1(11Z)/20:4(8Z,11Z,14Z,17Z)/20:4(8Z,11Z,14Z,17Z)); Coenzyme A; Cytidine monophosphate; Cytidine triphosphate; Dihydroxyacetone phosphate; Glycerol 3-phosphate; Gondoyl-CoA; Hydrogen Ion; LPA(16:1(9Z)/0:0); NAD; NADH; PA(16:1(9Z)/20:1(11Z)); PG(16:1(9Z)/20:1(11Z)); PGP(16:1(9Z)/20:1(11Z)); Palmitoleyl-CoA; Phosphate; Pyrophosphate; Water

References
PMID 21676256, PMID 22409430, PMID 21985965, PMID 10731132, PMID 12537568, PMID 12537572